Generated by homology with MetaCyc database (JunGeng/Microbiota-D3): Entner-Doudoroff pathway I
Organism: Alistipes shahii WAL 8301
5 reactions and 6 genes.

1. 2,3-bisphosphoglycerate-dependent phosphoglycerate mutase (RXN-15513), EC 5.4.2.11
   2-phospho-D-glycerate <=> 3-phospho-D-glycerate  (system)
   Genes: gpmA

2. phosphoglycerate kinase;3-phosphoglycerate kinase (PHOSGLYPHOS-RXN), EC 2.7.2.3
   ATP + 3-phospho-D-glycerate <=> ADP + 3-phospho-D-glyceroyl-phosphate  (system)
   Genes: NQ492_RS07690 or tpiA
   Rhea 14804; KEGG R01512

3. glyceraldehyde-3-phosphate dehydrogenase;NAD-dependent glyceraldehyde-3-phosphate dehydrogenase;NAD+-dependent glyceraldehyde-3-phosphate dehydrogenase;glyceraldehyde 3-phosphate dehydrogenase (GAPOXNPHOSPHN-RXN), EC 1.2.1.12
   D-glyceraldehyde 3-phosphate + NAD+ + phosphate <=> 3-phospho-D-glyceroyl-phosphate + NADH + H+  (system)
   Genes: gap
   Rhea 10303; KEGG R01061

4. enolase;phosphoglycerate enolase;phosphopyruvate hydratase (2PGADEHYDRAT-RXN), EC 4.2.1.11
   2-phospho-D-glycerate <=> phosphoenolpyruvate + H2O  (system)
   Genes: eno
   Rhea 10167; KEGG R00658

5. pyruvate kinase (PEPDEPHOS-RXN), EC 2.7.1.40
   ADP + phosphoenolpyruvate + H+ => ATP + pyruvate  (system)
   Genes: pyk
   Rhea 18157; KEGG R00200